L-lysine degradation XI (mammalian) in Phenylobacterium zucineum
Subsystem of Phenylobacterium-zucineum (paromita98/RECONSTRUCTION-OF-GENOME-SCALE-METABOLIC-MODEL), a genome-scale metabolic model of Phenylobacterium zucineum. It holds 6 reactions and 4 genes.

1. N6-(L-1,3-Dicarboxypropyl)-L-lysine:NADP+ oxidoreductase (L-lysine-forming) (rxn00511_c0), EC 1.5.1.8
   H2O + NADP + Saccharopine <=> H+ + 2-Oxoglutarate + NADPH + L-Lysine  (cytosol)
   KEGG R00716; MetaNetX MNXR104238

2. L-2-Aminoadipate:2-oxoglutarate aminotransferase (rxn01423_c0), EC 2.6.1.39
   2-Oxoglutarate + L-2-Aminoadipate <=> L-Glutamate + 2-Oxoadipate  (cytosol)
   Genes: NC_011144_1_2597668_2598834
   KEGG R01939; MetaNetX MNXR95160

3. N6-(L-1,3-Dicarboxypropyl)-L-lysine:NAD+ oxidoreductase (rxn01662_c0), EC 1.5.1.9
   H2O + NAD + Saccharopine <=> H+ + NADH + L-Glutamate + 2-Aminoadipate 6-semialdehyde  (cytosol)
   Genes: NC_011144_1_1197500_1198675
   KEGG R02313; MetaNetX MNXR105347

4. L-2-Aminoadipate-6-semialdehyde:NAD+ 6-oxidoreductase (rxn02226_c0), EC 1.2.1.31
   H2O + NAD + 2-Aminoadipate 6-semialdehyde <=> 2 H+ + NADH + L-2-Aminoadipate  (cytosol)
   Genes: NC_011144_1_2382264_2383709 or NC_011144_1_3468647_3470119
   KEGG R03102; MetaNetX MNXR95158

5. L-2-Aminoadipate-6-semialdehyde:NADP+ 6-oxidoreductase (rxn02227_c0), EC 1.2.1.31
   H2O + NADP + 2-Aminoadipate 6-semialdehyde <=> 2 H+ + NADPH + L-2-Aminoadipate  (cytosol)
   Genes: NC_011144_1_2382264_2383709 or NC_011144_1_3468647_3470119
   KEGG R03103; MetaNetX MNXR107948

6. L-2-Aminoadipate-6-semialdehyde:NAD(P)+ 6-oxidoreductase (rxn02224_c0), EC 1.2.1.31
   PPi + alpha-Aminoadipoyl-C6-AMP => ATP + L-2-Aminoadipate  (cytosol)
   Genes: NC_011144_1_2382264_2383709 or NC_011144_1_3468647_3470119
   KEGG R03098; MetaNetX MNXR107947